One subsystem of AGORA2 Streptococcus pneumoniae Taiwan19F 14, a genome-scale metabolic model of Streptococcus pneumoniae Taiwan19F 14, version 2.01: 8 reactions and 7 genes.

reaction | equation | compartment | EC | gene rule | PMID
4-hydroxy-tetrahydrodipicolinate synthase | L-Aspartate 4-semialdehyde + Pyruvate <=> 4-hydroxy-tetrahydrodipicolinate + H2O + H+ | cytosol | - | 487213.3.1104.peg | -
4-hydroxy-tetrahydrodipicolinate reductase | 4-hydroxy-tetrahydrodipicolinate + H+ + NADH <=> H2O + NAD+ + 2,3,4,5-Tetrahydrodipicolinate | cytosol | - | 487213.3.1545.peg | -
L,L-diaminopimelate aminotransferase (irreversible) | L-glutamate + H2O + H+ + 2,3,4,5-Tetrahydrodipicolinate => LL-2,6-Diaminoheptanedioate + 2-Oxoglutarate | cytosol | - | 487213.3.2112.peg | -
Acetyl-L,L-diaminopimelate aminotransferase | 2-Oxoglutarate + N6-Acetyl-LL-2,6-diaminoheptanedioate <=> N Acetyl L 2 amino 6 oxopimelate + L-glutamate | cytosol | 2.6.1.- | 487213.3.2111.peg | -
2,3,4,5-Tetrahydrodipicolinate conversion to L-2-Amino-6-oxopimelate (spontaneous) | H2O + H+ + 2,3,4,5-Tetrahydrodipicolinate => L-2-Amino-6-oxopimelate | cytosol | - | - | -
N-acetyl-L,L-diaminopimelate deacetylase irreversible | H2O + N6-Acetyl-LL-2,6-diaminoheptanedioate => LL-2,6-Diaminoheptanedioate + Acetate | cytosol | - | SPT_RS10425 | -
diaminopimelate decarboxylase | meso-2,6-Diaminoheptanedioate + H+ => CO2 + L-lysine | cytosol | 4.1.1.20 | SPT_RS09700 | -
lysine decarboxylase | H+ + L-lysine => 1,5-Diaminopentane + CO2 | cytosol | 4.1.1.18 | SPT_RS06370 | -

Subsystem: Lysine metabolism